phenylethylamine degradation I in an organism or community that the file does not name
Subsystem of Scybalousia_sp900543675_corn_gapFilled_adapted (ParkinsonLab/Chicken_microbiome), a genome-scale metabolic model of an organism or community that the file does not name. It holds 18 reactions and 1 gene.
The model file names no subsystems; reactions are grouped by the subsystem or pathway that their identifiers have in BiGG, VMH, KEGG or MetaCyc, so a group may be only a fragment of its pathway.

reaction | equation | compartment | EC | gene rule | PMID
rxn01564_c0: Tryptamine:oxygen oxidoreductase(deaminating)(flavin-containing) | H2O + O2 + Tryptamine -> NH3 + H2O2 + Indoleacetaldehyde | cytosol | 1.4.3.21, 1.4.3.4, 1.4.3.9 | k141_131_367_1425 | -
rxn01715_c0: Tyramine:oxygen oxidoreductase(deaminating)(flavin-containing) | H2O + O2 + Tyramine -> NH3 + H2O2 + 4-Hydroxyphenylacetaldehyde | cytosol | 1.4.3.21, 1.4.3.4, 1.4.3.9 | k141_131_367_1425 | -
rxn01833_c0: Aminoacetone:oxygen oxidoreductase(deaminating)(flavin-containing) | H2O + O2 + Aminoacetone -> NH3 + H2O2 + 2-Oxopropanal | cytosol | 1.4.3.21, 1.4.3.4, 1.4.3.9 | k141_131_367_1425 | -
rxn01836_c0: 4-[(1R)-2-Amino-1-hydroxyethyl]-1,2-benzenediol:oxygen oxidoreductase(deaminating)(flavin-containing) | H2O + O2 + Arterenol -> NH3 + H2O2 + 3,4-Dihydroxymandelaldehyde | cytosol | 1.4.3.21, 1.4.3.4, 1.4.3.9 | k141_131_367_1425 | -
rxn01903_c0: Phenethylamine:oxygen oxidoreductase (deaminating) | H2O + O2 + Phenethylamine -> NH3 + H2O2 + alpha-Tolualdehyde | cytosol | 1.4.3.21, 1.4.3.4, 1.4.3.9 | k141_131_367_1425 | -
rxn02081_c0: 5-Hydroxytryptamine:oxygen oxidoreductase(deaminating)(flavin-containing) | H2O + O2 + Serotonin -> NH3 + H2O2 + 5-Hydroxyindoleacetaldehyde | cytosol | 1.4.3.21, 1.4.3.4, 1.4.3.9 | k141_131_367_1425 | -
rxn02087_c0: 4-[(1R)-1-Hydroxy-2-(methylamino)ethyl]-1,2-benzenediol:oxygen oxidoreductase(deaminating)(flavin-containing) | H2O + O2 + L-Adrenaline -> H2O2 + 3,4-Dihydroxymandelaldehyde + Methanamine | cytosol | 1.4.3.21, 1.4.3.4, 1.4.3.9 | k141_131_367_1425 | -
rxn02826_c0: N-Acetylputrescine:oxygen oxidoreductase(deaminating)(flavin-containing) | H2O + O2 + N-Acetylputrescine -> NH3 + H2O2 + N4-Acetylaminobutanal | cytosol | 1.4.3.21, 1.4.3.4, 1.4.3.9 | k141_131_367_1425 | -
rxn02993_c0: 4-(2-Aminoethyl)-1,2-benzenediol:oxygen oxidoreductase(deaminating)(flavin-containing) | H2O + O2 + Dopamine -> NH3 + H2O2 + Protocatechuatealdehyde | cytosol | 1.4.3.21, 1.4.3.4, 1.4.3.9 | k141_131_367_1425 | -
rxn03195_c0: N-Methylhistamine:oxygen oxidoreductase (deaminating) (copper-containing) | H2O + O2 + 3-Methylhistamine -> NH3 + H2O2 + Methylimidazoleacetaldehyde | cytosol | 1.4.3.21, 1.4.3.4, 1.4.3.9 | k141_131_367_1425 | -
rxn03342_c0: 3-Methoxytyramine:oxygen oxidoreductase (deaminating) (copper-containing) | H2O + O2 + 3-Methoxytyramine -> NH3 + H2O2 + 3-Methoxy-4-hydroxyphenylacetaldehyde | cytosol | 1.4.3.21, 1.4.3.4, 1.4.3.9 | k141_131_367_1425 | -
rxn03345_c0: L-Normetanephrine:oxygen oxidoreductase (deaminating) (copper-containing) | H2O + O2 + L-Normetanephrine -> NH3 + H2O2 + 3-Methoxy-4-hydroxyphenylglycolaldehyde | cytosol | 1.4.3.21, 1.4.3.4, 1.4.3.9 | k141_131_367_1425 | -
rxn03346_c0: L-Metanephrine:oxygen oxidoreductase (deaminating) (flavin-containing) | H2O + O2 + L-Metanephrine -> H2O2 + Methanamine + 3-Methoxy-4-hydroxyphenylglycolaldehyde | cytosol | 1.4.3.21, 1.4.3.4, 1.4.3.9 | k141_131_367_1425 | -
rxn03358_c0: 3-Hydroxykynurenamine:oxygen oxidoreductase(deaminating)(flavin-containing) | O2 + 3-Hydroxykynurenamine -> NH3 + H2O2 + Quinoline-4,8-diol | cytosol | 1.4.3.21, 1.4.3.4, 1.4.3.9 | k141_131_367_1425 | -
rxn03359_c0: 5-Hydroxykynurenamine:oxygen oxidoreductase(deaminating)(flavin-containing) | O2 + 5-Hydroxykynurenamine -> NH3 + H2O2 + Quinoline-4,6-diol | cytosol | 1.4.3.21, 1.4.3.4, 1.4.3.9 | k141_131_367_1425 | -
rxn11875_c0: didemethylcitalopram:oxygen oxidoreductase(deaminating)(flavin-containing) | H2O + O2 + Didemethylcitalopram -> NH3 + H2O2 + Citalopram aldehyde | cytosol | 1.4.3.21, 1.4.3.4, 1.4.3.9 | k141_131_367_1425 | -
rxn12038_c0: Citalopram:oxygen oxidoreductase(deaminating)(flavin-containing) | H2O + O2 + Citalopram -> H2O2 + Citalopram aldehyde + (CH3)2NH | cytosol | 1.4.3.21, 1.4.3.4, 1.4.3.9 | k141_131_367_1425 | -
rxn12039_c0: Demethylcitalopram:oxygen oxidoreductase(deaminating)(flavin-containing) | H2O + O2 + Demethylcitalopram -> H2O2 + Methanamine + Citalopram aldehyde | cytosol | 1.4.3.21, 1.4.3.4, 1.4.3.9 | k141_131_367_1425 | -